One subsystem of Oxford Tomato Core Model (ljs1002/Shameer-et-al-Predicting-metabolism-during-growth-by-osmotic-cell-expansion), a genome-scale metabolic model of an organism or community that the file does not name: 6 reactions.

1. ORNITHINE-GLU-AMINOTRANSFORASE-RXN:Ornithine--oxo-acid aminotransferase, EC 2.6.1.13
   2-KETOGLUTARATE + L-ORNITHINE <-> L GLUTAMATE GAMMA SEMIALDEHYDE + L-Glutamate  (mitochondrion)

2. SPONTPRO-RXN:NIL
   L GLUTAMATE GAMMA SEMIALDEHYDE <-> H+ + H2O + L-DELTA-PYRROLINE_5-CARBOXYLATE  (mitochondrion)

3. ORNCARBAMTRANSFER-RXN:Ornithine carbamoyltransferase, EC 2.1.3.3
   CARBAMOYL-P + L-ORNITHINE <-> H+ + L-CITRULLINE + Pi  (plastid)

4. SPONTPRO-RXN:NIL
   L-GLUTAMATE-GAMMA-SEMIALDEHYDE_c <-> L-DELTA1-PYRROLINE-5-CARBOXYLATE_c + H2O  (cytoplasm)

5. PYRROLINECARBREDUCT-RXN:Pyrroline-5-carboxylate reductase, EC 1.5.1.2
   H+ + L-DELTA1-PYRROLINE-5-CARBOXYLATE_c + NADH -> L-Proline + NAD  (cytoplasm)

6. PYRROLINECARBREDUCT-RXN:Pyrroline-5-carboxylate reductase, EC 1.5.1.2
   L-DELTA1-PYRROLINE-5-CARBOXYLATE_c + NADPH + H+ -> L-Proline + NADP  (cytoplasm)

Subsystem: proline biosynthesis II (from arginine)